Ubiquinone and other terpenoid-quinone biosynthesis in Staphylococcus aureus subsp aureus CIG149
Subsystem of AGORA2 Staphylococcus aureus subsp aureus CIG149, a genome-scale metabolic model of Staphylococcus aureus subsp aureus CIG149, version 2.01. It holds 24 reactions and 11 genes.

1. Hydroxybenzoate octaprenyltransferase (HBZOPT), EC 2.5.1.39
   4-hydroxybenzoate + all-trans-Octaprenyl diphosphate -> 3-Octaprenyl-4-hydroxybenzoate + Diphosphate  (cytosol)
   MetaNetX MNXR55621

2. Octaprenyl-hydroxybenzoate decarboxylase (OPHBDC), EC 4.1.1.-
   3-Octaprenyl-4-hydroxybenzoate + H+ -> 2-Octaprenylphenol + CO2  (cytosol)
   MetaNetX MNXR3978

3. 2-Octaprenylphenol hydroxylase (anaerobic) (OPHHX3)
   2-Octaprenylphenol + 2 ATP + 3 H2O + NAD+ -> 2-Octaprenyl-6-hydroxyphenol + 2 ADP + 3 H+ + NADH + 2 phosphate  (cytosol)
   MetaNetX MNXR3981

4. 2-octaprenyl-6-hydroxyphenol methylase (OHPHM), EC 2.1.1.222, 2.1.1.64
   2-Octaprenyl-6-hydroxyphenol + S-Adenosyl-L-methionine -> 2-Octaprenyl-6-methoxyphenol + S-Adenosyl-L-homocysteine + H+  (cytosol)
   MetaNetX MNXR3953

5. 2-octaprenyl-6-methoxyphenol hydroxylase (anaerobic) (OMPHHX3), EC 1.14.13.-
   2-Octaprenyl-6-methoxyphenol + 2 ATP + 3 H2O + NAD+ -> 2-Octaprenyl-6-methoxy-1,4-benzoquinol + 2 ADP + 3 H+ + NADH + 2 phosphate  (cytosol)

6. 2-Octaprenyl-6-methoxy-benzoquinol methylase (OMBZLM), EC 2.1.1.201
   2-Octaprenyl-6-methoxy-1,4-benzoquinol + S-Adenosyl-L-methionine -> 2-Octaprenyl-3-methyl-6-methoxy- 1,4-benzoquinol + S-Adenosyl-L-homocysteine + H+  (cytosol)
   MetaNetX MNXR69584

7. 2-Octaprenyl-3-methyl-6-methoxy-1,4-benzoquinol hydroxylase (anaerobic) (OMMBLHX3), EC 1.14.13.-
   2-Octaprenyl-3-methyl-6-methoxy- 1,4-benzoquinol + 2 ATP + 3 H2O + NAD+ -> 2-Octaprenyl-3-methyl-5-hydroxy-6-methoxy-1,4-benzoquinol + 2 ADP + 3 H+ + NADH + 2 phosphate  (cytosol)
   MetaNetX MNXR69587

8. 3-Dimethylubiquinonol 3-methyltransferase (DMQMT), EC 2.1.1.64
   2-Octaprenyl-3-methyl-5-hydroxy-6-methoxy-1,4-benzoquinol + S-Adenosyl-L-methionine -> S-Adenosyl-L-homocysteine + H+ + Ubiquinol-8  (cytosol)
   MetaNetX MNXR1632

9. S-adenosylmethione,2-demthylmenaquinone methyltransferase (menaquinone 7) (AMMQT72)
   S-Adenosyl-L-homocysteine + Menaquinol 7 + NADP+ -> 2-Demethylmenaquinone 7 + S-Adenosyl-L-methionine + NADPH  (cytosol)
   MetaNetX MNXR93929

10. 1,4-dihydroxy-2-naphthoate polyprenyltransferase (DHNAOT7), EC 2.5.1.74
   2-Demethylmenaquinone 7 + CO2 + NADH + Diphosphate -> 1,4-Dihydroxy-2-naphthoate + all-trans-Heptaprenyl diphosphate + NAD+  (cytosol)
   MetaNetX MNXR79883

11. 1,4-dihydroxy-2-naphthoate octaprenyltransferase (DHNAOT)
   1,4-Dihydroxy-2-naphthoate + all-trans-Octaprenyl diphosphate -> 2-Demethylmenaquinone 8 + CO2 + H+ + Diphosphate  (cytosol)
   Genes: 931453.3.1589.peg

12. S-adenosylmethione:2-demthylmenaquinone methyltransferase (menaquinone 8) (AMMQT8r)
   2-Demethylmenaquinone 8 + S-Adenosyl-L-methionine <-> S-Adenosyl-L-homocysteine + H+ + Menaquinone 8  (cytosol)
   Genes: 931453.3.845.peg or 931453.3.2049.peg
   MetaNetX MNXR68360

13. 1,4-dihydroxy-2-naphthoate octaprenyltransferase (DHNAOT4), EC 2.5.1.74
   1,4-Dihydroxy-2-naphthoate + H+ + all-trans-Octaprenyl diphosphate -> 2-Demethylmenaquinol 8 + CO2 + Diphosphate  (cytosol)
   MetaNetX MNXR55224

14. S-adenosylmethione:2-demthylmenaquinole methyltransferase (menaquinone 8) (AMMQLT8), EC 2.1.1.163
   2-Demethylmenaquinol 8 + S-Adenosyl-L-methionine -> S-Adenosyl-L-homocysteine + H+ + Menaquinol 8  (cytosol)
   MetaNetX MNXR710

15. 2 succinyl 6 hydroxy 2 4 cyclohexadiene 1 carboxylate synthase (2S6HCC), EC 4.2.99.20, 2.2.1.9
   2-Oxoglutarate + H+ + Isochorismate <-> 2-Succinyl-6-hydroxy-2,4-cyclohexadiene-1-carboxylate + CO2 + Pyruvate  (cytosol)
   MetaNetX MNXR27537

16. O-succinylbenzoate-CoA synthase (SUCBZS), EC 4.2.1.-
   2-Succinyl-6-hydroxy-2,4-cyclohexadiene-1-carboxylate -> H2O + o-Succinylbenzoate  (cytosol)
   Genes: 931453.3.2474.peg
   MetaNetX MNXR4945

17. o-succinylbenzoate-CoA ligase (SUCBZL), EC 6.2.1.26
   ATP + CoA + o-Succinylbenzoate -> AMP + Diphosphate + O-Succinylbenzoyl-CoA  (cytosol)
   Genes: 931453.3.2475.peg
   MetaNetX MNXR4944

18. 1,4-dihydroxy-2-naphthoyl-CoA synthase (DHNAS)
   H+ + O-Succinylbenzoyl-CoA -> 1,4-Dihydroxy-2-naphthoyl-CoA + H2O  (cytosol)
   Genes: DH47_RS12265

19. 1,4-dihydroxy-2-naphthoyl-CoA hydrolase (NCOAH)
   1,4-Dihydroxy-2-naphthoyl-CoA + H2O -> CoA + 1,4-Dihydroxy-2-naphthoate + H+  (cytosol)
   Genes: 931453.3.1485.peg

20. naphthoate synthase (NPHS), EC 4.1.3.36
   O-Succinylbenzoyl-CoA -> CoA + 1,4-Dihydroxy-2-naphthoate  (cytosol)
   Genes: 931453.3.1593.peg
   MetaNetX MNXR3857

21. 4-hydroxybenzoate:pyruvate ligase, reversible (4HPL)
   4-hydroxybenzoate + Pyruvate <-> chorismate  (cytosol)

22. isochorismate synthase (ICHORS), EC 5.4.99.6
   chorismate <-> Isochorismate  (cytosol)
   Genes: 931453.3.1590.peg
   MetaNetX MNXR3070

23. 2-succinyl-5-enolpyruvyl-6-hydroxy-3-cyclohexene-1-carboxylic-acid synthase (SEPHCHS), EC 2.2.1.9
   2-Oxoglutarate + H+ + Isochorismate -> 2-Succinyl-5-enolpyruvyl-6-hydroxy-3-cyclohexene-1-carboxylate + CO2  (cytosol)
   Genes: 931453.3.1591.peg
   MetaNetX MNXR57284

24. 2-succinyl-6-hydroxy-2,4-cyclohexadiene-1-carboxylate synthase (SHCHCS3), EC 4.2.99.20
   2-Succinyl-5-enolpyruvyl-6-hydroxy-3-cyclohexene-1-carboxylate -> 2-Succinyl-6-hydroxy-2,4-cyclohexadiene-1-carboxylate + Pyruvate  (cytosol)
   Genes: 931453.3.1592.peg
   MetaNetX MNXR57288